One subsystem of AGORA2 Acinetobacter baumannii AB 2007 16 25 01 7, a genome-scale metabolic model of Acinetobacter baumannii AB 2007 16 25 01 7, version 2.01: 9 reactions and 13 genes.

reaction | equation | compartment | EC | gene rule | PMID
5 carboxymethyl 2 hydroxymuconate delta isomerase | 5-Carboxymethyl-2-hydroxymuconate <=> 5-Carboxy-2-oxohept-3-enedioate | cytosol | 5.3.3.10 | B749_RS0117955 | -
Arogenate dehydrogenase (NAD+) | L-Arogenate + Nicotinamide adenine dinucleotide <=> Carbon dioxide + Nicotinamide adenine dinucleotide - reduced + L-tyrosine | cytosol | 1.3.1.43 | 1221253.3.489_23_6.peg | -
Tyrosine Transaminase | 2-Oxoglutarate + L-tyrosine <=> 3-(4-hydroxyphenyl)pyruvate + L-glutamate | cytosol | 2.6.1.1, 2.6.1.5, 2.6.1.57, 2.6.1.9 | 1221253.3.1976_20.peg or 1221253.3.2216_21.peg or 1221253.3.2286_21.peg or 1221253.3.2511_21.peg or 1221253.3.3568_21.peg or 1221253.3.445_16.peg or 1221253.3.509_21.peg or 1221253.3.57_21.peg | -
4-Hydroxyphenylpyruvate:Oxygen Oxidoreductase | 3-(4-hydroxyphenyl)pyruvate + O2 => Carbon dioxide + homogentisate | cytosol | 1.13.11.27 | B749_RS0111595 | -
indolepyruvate ferredoxin oxidoreductase (hydroxyphenylpyvurate) | 3-(4-hydroxyphenyl)pyruvate + Coenzyme A + Oxidized ferredoxin + proton <=> Carbon dioxide + Reduced ferredoxin + 4-Hydroxyphenylacetyl-CoA | cytosol | 1.2.7.8 | - | -
phenylacetate-CoA ligase (hydroxyphenylacetate) | 4-hydroxyphenylacetate + ATP + Coenzyme A <=> AMP + 4-Hydroxyphenylacetyl-CoA + Diphosphate | cytosol | 6.2.1.- | - | -
prephenate dehydrogenase | Nicotinamide adenine dinucleotide + Prephenate => 3-(4-hydroxyphenyl)pyruvate + Carbon dioxide + Nicotinamide adenine dinucleotide - reduced | cytosol | 1.3.1.12 | 1221253.3.489_23_6.peg | -
PrephenateNADP+ oxidoreductase(decarboxylating) | Nicotinamide adenine dinucleotide phosphate + Prephenate => 3-(4-hydroxyphenyl)pyruvate + Carbon dioxide + Nicotinamide adenine dinucleotide phosphate - reduced | cytosol | 1.3.1.13 | B749_RS0102545 | -
Tyramine:Oxygen Oxidoreductase (Deaminating) (Flavin-Containing) (Cytosol) | Water + O2 + Tyramine => (4-hydroxyphenyl)acetaldehyde + Hydrogen peroxide + Ammonium | cytosol | 1.4.3.21, 1.4.3.4, 1.4.9.2, 1.4.99.4 | B749_RS0119090 | -

Subsystem: Tyrosine metabolism